A KEGG organism pathway
Organism: Idiomarina loihiensis GSL 199 (Prokaryotes > Bacteria > other Gammaproteobacteria > Idiomarina) (part 5 of 7)
Genes are placed on KEGG's reference pathway by orthology. The organism may not use every step.

[Further reactions]
  Adenosyl cobyrinate hexaamide <=> Adenosyl cobinamide. ATP + Adenosyl cobyrinate hexaamide + (R)-1-Aminopropan-2-ol <=> ADP + Orthophosphate + Adenosyl cobinamide (R07302, EC 6.3.1.10). Catalysed by adenosylcobinamide-phosphate synthase: K734_02435.
  Adenosyl cobyrinate hexaamide <=> Adenosyl cobinamide phosphate. Adenosyl cobyrinate hexaamide + D-1-Aminopropan-2-ol O-phosphate + ATP <=> Adenosyl cobinamide phosphate + ADP + Orthophosphate (R06529, EC 6.3.1.10). Catalysed by adenosylcobinamide-phosphate synthase: K734_02435.
  5-Carboxy-2-pentenoyl-CoA <=> (3S)-3-Hydroxyadipyl-CoA. 5-Carboxy-2-pentenoyl-CoA + H2O <=> (3S)-3-Hydroxyadipyl-CoA (R06942, EC 4.2.1.17). Catalysed by 3-hydroxyacyl-CoA dehydrogenase / enoyl-CoA hydratase / 3-hydroxybutyryl-CoA epimerase: fadJ; 3-hydroxyacyl-CoA dehydrogenase / enoyl-CoA hydratase / 3-hydroxybutyryl-CoA epimerase / enoyl-CoA isomerase: fadB.
  (3S)-3-Hydroxyadipyl-CoA <=> 3-Oxoadipyl-CoA. (3S)-3-Hydroxyadipyl-CoA + NAD+ <=> 3-Oxoadipyl-CoA + NADH + H+ (R06941, EC 1.1.1.35). Catalysed by 3-hydroxyacyl-CoA dehydrogenase / enoyl-CoA hydratase / 3-hydroxybutyryl-CoA epimerase: fadJ; 3-hydroxyacyl-CoA dehydrogenase / enoyl-CoA hydratase / 3-hydroxybutyryl-CoA epimerase / enoyl-CoA isomerase: fadB.
  3-Oxoadipyl-CoA <=> Succinyl-CoA. Succinyl-CoA + Acetyl-CoA <=> CoA + 3-Oxoadipyl-CoA (R00829, EC 2.3.1.16). Catalysed by acetyl-CoA acyltransferase: fadA, fadI.
  Coproporphyrin III <=> Fe-coproporphyrin III. Fe-coproporphyrin III + 2 H+ <=> Coproporphyrin III + Fe2+ (R11329, EC 4.99.1.9). Catalysed by protoporphyrin/coproporphyrin ferrochelatase: K734_11815.
  3-Hydroxy-L-kynurenine <=> 3-Hydroxyanthranilate. 3-Hydroxy-L-kynurenine + H2O <=> 3-Hydroxyanthranilate + L-Alanine (R02668, EC 3.7.1.3). Catalysed by kynureninase: K734_10975.
  Oxaloacetate <=> L-Aspartate. L-Aspartate + 2-Oxoglutarate <=> Oxaloacetate + L-Glutamate (R00355, EC 2.6.1.1). Catalysed by aspartate aminotransferase: K734_09015.
  N-Acetyl-L-citrulline <=> L-Citrulline. N-Acetyl-L-citrulline + H2O <=> Acetate + L-Citrulline (R09107, EC 3.5.1.16). Catalysed by acetylornithine deacetylase: K734_03060.
  Anthraniloyl-CoA <=> 2-Methylquinolin-4-ol. Anthraniloyl-CoA + 2 Malonyl-CoA <=> 2-Methylquinolin-4-ol + 3 CO2 + 3 CoA (R12049, EC 2.3.1.-). Catalysed by acyl carrier protein: K734_00635, K734_00640, K734_06730.
  Indoleglycerol phosphate <=> Indole. Indoleglycerol phosphate <=> Indole + D-Glyceraldehyde 3-phosphate (R02340, EC 4.2.1.20). Catalysed by tryptophan synthase alpha chain: K734_08845; tryptophan synthase beta chain: K734_08840.
  Nitrite <=> Nitric oxide. Nitric oxide + H2O + Ferricytochrome c <=> Nitrite + Ferrocytochrome c + H+ (R00783, EC 1.7.2.1). Catalysed by nitrite reductase (NO-forming): K734_03820.
  Nitrite <=> Nitric oxide. Nitric oxide + H2O + Oxidized azurin <=> Nitrite + Reduced azurin + H+ (R00785, EC 1.7.2.1). Catalysed by nitrite reductase (NO-forming): K734_03820.
  Nitric oxide <=> Nitrous oxide. 2 Nitric oxide + 2 Ferrocytochrome c + 2 H+ <=> Nitrous oxide + 2 Ferricytochrome c + H2O (R00294, EC 1.7.2.5). Catalysed by nitric oxide reductase subunit B: K734_00930.
  Acetate <=> Acetyl-CoA. ATP + Acetate + CoA <=> AMP + Diphosphate + Acetyl-CoA (R00235, EC 6.2.1.1). Catalysed by acetyl-CoA synthetase: K734_10105.
  Thiamin monophosphate <=> Thiamine. Thiamin monophosphate + H2O <=> Thiamine + Orthophosphate (R02135, EC 3.1.3.1, 3.1.3.100). Catalysed by alkaline phosphatase: K734_10125; ribosome biogenesis GTPase / thiamine phosphate phosphatase: K734_11585.
  UDP-N-acetyl-alpha-D-glucosamine <=> UDP-2-acetamido-4-dehydro-2,6-dideoxyglucose. UDP-N-acetyl-alpha-D-glucosamine <=> UDP-2-acetamido-4-dehydro-2,6-dideoxyglucose + H2O (R10266, EC 4.2.1.135). Catalysed by UDP-N-acetylglucosamine 4,6-dehydratase: K734_02850.
  2-trans,6-trans-Farnesal <=> Farnesoic acid. 2-trans,6-trans-Farnesal + NAD+ + H2O <=> Farnesoic acid + NADH + H+ (R08146, EC 1.2.1.3). Catalysed by aldehyde dehydrogenase (NAD+): K734_10035.
  3-Ureidopropionate <=> beta-Alanine. 3-Ureidopropionate + H2O <=> beta-Alanine + CO2 + Ammonia (R00905, EC 3.5.1.6). Catalysed by beta-ureidopropionase / N-carbamoyl-L-amino-acid hydrolase: K734_12950.
  (R)-3-Ureidoisobutyrate <=> (R)-3-Amino-2-methylpropanoate. (R)-3-Ureidoisobutyrate + H2O <=> (R)-3-Amino-2-methylpropanoate + CO2 + Ammonia (R04666, EC 3.5.1.6). Catalysed by beta-ureidopropionase / N-carbamoyl-L-amino-acid hydrolase: K734_12950.
  L-Threonine <=> 2-Oxobutanoate. L-Threonine <=> 2-Oxobutanoate + Ammonia (R00996, EC 4.3.1.19). Catalysed by threonine dehydratase: K734_01110.
  L-Cystathionine <=> L-Cysteine. L-Cystathionine + H2O <=> L-Cysteine + Ammonia + 2-Oxobutanoate (R01001, EC 4.4.1.1). Catalysed by cystathionine gamma-lyase: K734_01100.
  N-Acetyl-D-mannosamine 6-phosphate <=> N-Acetylneuraminate 9-phosphate. N-Acetylneuraminate 9-phosphate + Orthophosphate <=> N-Acetyl-D-mannosamine 6-phosphate + Phosphoenolpyruvate + H2O (R04435, EC 2.5.1.56). Catalysed by N-acetylneuraminate synthase: K734_02600.
  Ammonia <=> L-Glutamine. ATP + L-Glutamate + Ammonia <=> ADP + Orthophosphate + L-Glutamine (R00253, EC 6.3.1.2). Catalysed by glutamine synthetase: glnA (K734_12265).
  (2R)-3-Sulfolactate <=> 3-Sulfopyruvate. (2R)-3-Sulfolactate + NAD+ <=> 3-Sulfopyruvate + NADH + H+ (R07136, EC 1.1.1.37). Catalysed by malate dehydrogenase: K734_02360.
  Sedoheptulose 7-phosphate <=> D-glycero-beta-D-manno-Heptose 7-phosphate (R05645, EC 5.3.1.28). Catalysed by D-sedoheptulose 7-phosphate isomerase: K734_02115.
  3-Oxopropanoate <=> Acetyl-CoA. 3-Oxopropanoate + CoA + NAD+ <=> Acetyl-CoA + CO2 + NADH + H+ (R00705, EC 1.2.1.18, 1.2.1.27). Catalysed by malonate-semialdehyde dehydrogenase (acetylating) / methylmalonate-semialdehyde dehydrogenase: K734_04370.
  3-Oxopropanoate <=> Acetyl-CoA. 3-Oxopropanoate + CoA + NADP+ <=> Acetyl-CoA + CO2 + NADPH + H+ (R00706, EC 1.2.1.18). Catalysed by malonate-semialdehyde dehydrogenase (acetylating) / methylmalonate-semialdehyde dehydrogenase: K734_04370.
  Reduced FMN <=> FMN. Reduced FMN + NAD+ <=> FMN + NADH + H+ (R05705, EC 1.5.1.41). Catalysed by NAD(P)H-flavin reductase: fre (K734_11875).
  1-Dephospho-KDO2-lipid A <=> 1-PEtN-KDO2-lipid A. Phosphatidylethanolamine + 1-Dephospho-KDO2-lipid A <=> Diacylglycerol + 1-PEtN-KDO2-lipid A (R12202, EC 2.7.8.43). Catalysed by lipid A ethanolaminephosphotransferase: K734_08300.
  L-Serine <=> Pyruvate. L-Serine <=> Pyruvate + Ammonia (R00220, EC 4.3.1.17, 4.3.1.19). Catalysed by L-serine dehydratase: K734_08605; threonine dehydratase: K734_01110.
  3-Aminopropanal <=> beta-Alanine. 3-Aminopropanal + NAD+ + H2O <=> beta-Alanine + NADH + H+ (R00904, EC 1.2.1.3). Catalysed by aldehyde dehydrogenase (NAD+): K734_10035.
  8-Amino-7-(carboxyamino)nonanoate <=> Dethiobiotin. 8-Amino-7-(carboxyamino)nonanoate + ATP <=> Dethiobiotin + ADP + Orthophosphate (R12934, EC 6.3.3.3). Catalysed by dethiobiotin synthetase: K734_06640.
  1D-myo-Inositol 3-phosphate <=> myo-Inositol. 1D-myo-Inositol 3-phosphate + H2O <=> myo-Inositol + Orthophosphate (R01187, EC 3.1.3.25). Catalysed by myo-inositol-1(or 4)-monophosphatase: K734_10285.
  N4-Acetylaminobutanal <=> 4-Acetamidobutanoate. N4-Acetylaminobutanal + NAD+ + H2O <=> 4-Acetamidobutanoate + NADH + H+ (R05050, EC 1.2.1.3). Catalysed by aldehyde dehydrogenase (NAD+): K734_10035.
  (S)-Malate <=> Pyruvate + CO2. (S)-Malate + NADP+ <=> Pyruvate + CO2 + NADPH + H+ (R00216, EC 1.1.1.40). Catalysed by malate dehydrogenase (oxaloacetate-decarboxylating)(NADP+): K734_12395.
  UDP-alpha-D-galactose <=> UDP-glucose. UDP-glucose <=> UDP-alpha-D-galactose (R00291, EC 5.1.3.2). Catalysed by UDP-glucose 4-epimerase: K734_00615, K734_02800.
  sn-Glycerol 3-phosphate <=> 1-Acyl-sn-glycerol 3-phosphate. sn-Glycerol 3-phosphate + Acyl-CoA <=> 1-Acyl-sn-glycerol 3-phosphate + CoA (R00851, EC 2.3.1.15). Catalysed by glycerol-3-phosphate O-acyltransferase: K734_01320.
  1-Acyl-sn-glycerol 3-phosphate <=> Phosphatidate. Phosphatidate + CoA <=> 1-Acyl-sn-glycerol 3-phosphate + Acyl-CoA (R02241, EC 2.3.1.51). Catalysed by 1-acyl-sn-glycerol-3-phosphate acyltransferase: K734_09830.
  2,5-Dioxopentanoate <=> 2-Oxoglutarate. 2,5-Dioxopentanoate + NADP+ + H2O <=> 2-Oxoglutarate + NADPH + H+ (R00264, EC 1.2.1.3). Catalysed by aldehyde dehydrogenase (NAD+): K734_10035.
  (S)-1-Pyrroline-5-carboxylate <=> L-Proline. L-Proline + NAD+ <=> (S)-1-Pyrroline-5-carboxylate + NADH + H+ (R01248, EC 1.5.1.2). Catalysed by pyrroline-5-carboxylate reductase: K734_09945.
  Sedoheptulose 7-phosphate <=> D-glycero-alpha-D-manno-Heptose 7-phosphate (R09769, EC 5.3.1.28). Catalysed by D-sedoheptulose 7-phosphate isomerase: K734_02115.
  Prephenate <=> 3-(4-Hydroxyphenyl)pyruvate. Prephenate + NAD+ <=> 3-(4-Hydroxyphenyl)pyruvate + CO2 + NADH + H+ (R01728, EC 1.3.1.12). Catalysed by chorismate mutase / prephenate dehydrogenase: tyrA.
  Succinate semialdehyde <=> Succinate. Succinate semialdehyde + NAD+ + H2O <=> Succinate + NADH + H+ (R00713, EC 1.2.1.16). Catalysed by succinate-semialdehyde dehydrogenase / glutarate-semialdehyde dehydrogenase: K734_00360, K734_07070, K734_10030.
  Succinate semialdehyde <=> Succinate. Succinate semialdehyde + NADP+ + H2O <=> Succinate + NADPH + H+ (R00714, EC 1.2.1.16, 1.2.1.79). Catalysed by succinate-semialdehyde dehydrogenase / glutarate-semialdehyde dehydrogenase: K734_00360, K734_07070, K734_10030.
  L-Ornithine <=> D-Ornithine (R00672, EC 5.1.1.10). Catalysed by amino-acid racemase: K734_08950.
  L-Arogenate <=> L-Phenylalanine. L-Arogenate <=> L-Phenylalanine + H2O + CO2 (R00691, EC 4.2.1.51). Catalysed by prephenate dehydratase: K734_00190.
  N,N'-Diacetyllegionaminate <=> CMP-N,N'-diacetyllegionaminate. CTP + N,N'-Diacetyllegionaminate <=> CMP-N,N'-diacetyllegionaminate + Diphosphate (R10182, EC 2.7.7.82). Catalysed by CMP-N,N'-diacetyllegionaminic acid synthase: K734_02595.
  D-Glucose 1-phosphate <=> D-Glucose 6-phosphate (R08639, EC 5.4.2.2). Catalysed by phosphoglucomutase: K734_07390.
  Hexadecanoic acid <=> Palmitoyl-CoA. ATP + Hexadecanoic acid + CoA <=> AMP + Palmitoyl-CoA + Diphosphate (R01280, EC 6.2.1.3). Catalysed by long-chain-fatty-acid---CoA ligase: K734_09200.
  D-Ribose 5-phosphate <=> 5-Phospho-alpha-D-ribose 1-diphosphate. ATP + D-Ribose 5-phosphate <=> AMP + 5-Phospho-alpha-D-ribose 1-diphosphate (R01049, EC 2.7.6.1). Catalysed by ribose-phosphate pyrophosphokinase: K734_04670.
  2-Oxoadipate <=> Glutaryl-CoA. 2-Oxoadipate + CoA + NAD+ <=> Glutaryl-CoA + CO2 + NADH + H+ (R01933, EC 1.2.1.-). Catalysed by dihydrolipoyl dehydrogenase: K734_02305; 2-oxoglutarate dehydrogenase E2 component (dihydrolipoamide succinyltransferase): K734_07555.
  Malonyl-[acyl-carrier protein] + Hexadecanoyl-[acp] <=> 3-Oxostearoyl-[acp]. Hexadecanoyl-[acp] + Malonyl-[acyl-carrier protein] <=> 3-Oxostearoyl-[acp] + Acyl-carrier protein + CO2 (R07762, EC 2.3.1.179, 2.3.1.41). Catalysed by 3-oxoacyl-[acyl-carrier-protein] synthase I: K734_00700, K734_05135; 3-oxoacyl-[acyl-carrier-protein] synthase II: K734_00715.
  3-Oxostearoyl-[acp] <=> (3R)-3-Hydroxyoctadecanoyl-[acyl-carrier protein]. 3-Oxostearoyl-[acp] + NADPH + H+ <=> (3R)-3-Hydroxyoctadecanoyl-[acyl-carrier protein] + NADP+ (R07763, EC 1.1.1.100). Catalysed by 3-oxoacyl-[acyl-carrier protein] reductase: K734_00465, K734_00710, K734_02725, fabG, K734_06735.
  (3R)-3-Hydroxyoctadecanoyl-[acyl-carrier protein] <=> (2E)-Octadecenoyl-[acp]. (3R)-3-Hydroxyoctadecanoyl-[acyl-carrier protein] <=> (2E)-Octadecenoyl-[acp] + H2O (R07764, EC 2.3.1.-, 4.2.1.-). Catalysed by 3-hydroxyacyl-[acyl-carrier-protein] dehydratase: K734_04190.
  Octanoic acid <=> [Lipoyl-carrier protein E2]-N6-octanoyl-L-lysine. ATP + Octanoic acid + Lipoyl-carrier protein E2 <=> [Lipoyl-carrier protein E2]-N6-octanoyl-L-lysine + AMP + Diphosphate (R12429, EC 6.3.1.20). Catalysed by lipoate---protein ligase: K734_01505.
  Retinol <=> Retinal. Retinol + NAD+ <=> Retinal + NADH + H+ (R02124, EC 1.1.1.1). Catalysed by S-(hydroxymethyl)glutathione dehydrogenase / alcohol dehydrogenase: K734_08925.
  CoA <=> Acyl-carrier protein. CoA + Apo-[acyl-carrier protein] <=> Adenosine 3',5'-bisphosphate + Acyl-carrier protein (R01625, EC 2.7.8.7, 2.7.8.-). Catalysed by holo-[acyl-carrier protein] synthase: K734_04050; 4'-phosphopantetheinyl transferase: K734_00620.
  Pantetheine 4'-phosphate <=> Dephospho-CoA. Dephospho-CoA + H2O <=> Pantetheine 4'-phosphate + AMP (R03036, EC 3.6.1.9). Catalysed by nucleoside triphosphate diphosphatase: K734_04035.
  Acetoacetyl-CoA <=> Acetoacetate. ATP + Acetoacetate + CoA <=> AMP + Diphosphate + Acetoacetyl-CoA (R01357, EC 6.2.1.16). Catalysed by acetoacetyl-CoA synthetase: K734_04415.
  (S)-3-Hydroxybutanoyl-CoA <=> (R)-3-Hydroxybutanoyl-CoA (R03276, EC 5.1.2.3). Catalysed by 3-hydroxyacyl-CoA dehydrogenase / enoyl-CoA hydratase / 3-hydroxybutyryl-CoA epimerase: fadJ; 3-hydroxyacyl-CoA dehydrogenase / enoyl-CoA hydratase / 3-hydroxybutyryl-CoA epimerase / enoyl-CoA isomerase: fadB.
  Crotonoyl-CoA <=> Butanoyl-CoA. Butanoyl-CoA + NAD+ <=> Crotonoyl-CoA + NADH + H+ (R01171, EC 1.3.1.44). Catalysed by enoyl-[acyl-carrier protein] reductase / trans-2-enoyl-CoA reductase (NAD+): K734_05285.
  Propanoyl-CoA <=> 2-Methylacetoacetyl-CoA. Propanoyl-CoA + Acetyl-CoA <=> CoA + 2-Methylacetoacetyl-CoA (R00927, EC 2.3.1.16). Catalysed by acetyl-CoA acyltransferase: fadA, fadI.
  Propanoyl-CoA <=> Enzyme N6-(S-propyldihydrolipoyl)lysine. Propanoyl-CoA + Enzyme N6-(dihydrolipoyl)lysine <=> CoA + Enzyme N6-(S-propyldihydrolipoyl)lysine (R10998, EC 2.3.1.168). Catalysed by 2-oxoisovalerate dehydrogenase E2 component (dihydrolipoyl transacylase): K734_08455.
  L-Glutamate <=> L-Glutamine. L-Glutamine + H2O <=> L-Glutamate + Ammonia (R00256, EC 3.5.1.2, 6.3.5.5). Catalysed by glutaminase: K734_01765; carbamoyl-phosphate synthase large subunit: carB; carbamoyl-phosphate synthase small subunit: K734_04930.
  L-Glutamate <=> D-Glutamate (R00260, EC 5.1.1.3). Catalysed by glutamate racemase: K734_02990.
  2-Oxoglutarate <=> L-Glutamate. 2 L-Glutamate + NADP+ <=> L-Glutamine + 2-Oxoglutarate + NADPH + H+ (R00114, EC 1.4.1.13). Catalysed by glutamate synthase (NADPH) large chain: gltB; glutamate synthase (NADPH) small chain: gltD.
  L-Glutamate <=> (S)-1-Pyrroline-5-carboxylate. (S)-1-Pyrroline-5-carboxylate + NAD+ + 2 H2O <=> L-Glutamate + NADH + H+ (R00707, EC 1.2.1.88). Catalysed by RHH-type transcriptional regulator, proline utilization regulon repressor / proline dehydrogenase / delta 1-pyrroline-5-carboxylate dehydrogenase: K734_09875.
  2-Oxoglutarate <=> L-Glutamate. L-Glutamate + NAD+ + H2O <=> 2-Oxoglutarate + Ammonia + NADH + H+ (R00243, EC 1.4.1.2). Catalysed by glutamate dehydrogenase: K734_06430.
  (4R)-4-Hydroxy-2-oxoglutarate <=> L-erythro-4-Hydroxyglutamate. L-erythro-4-Hydroxyglutamate + 2-Oxoglutarate <=> (4R)-4-Hydroxy-2-oxoglutarate + L-Glutamate (R05052, EC 2.6.1.1). Catalysed by aspartate aminotransferase: K734_09015.
  L-erythro-4-Hydroxyglutamate <=> L-1-Pyrroline-3-hydroxy-5-carboxylate. L-1-Pyrroline-3-hydroxy-5-carboxylate + NAD+ + 2 H2O <=> L-erythro-4-Hydroxyglutamate + NADH + H+ (R04444, EC 1.2.1.88). Catalysed by RHH-type transcriptional regulator, proline utilization regulon repressor / proline dehydrogenase / delta 1-pyrroline-5-carboxylate dehydrogenase: K734_09875.
  L-erythro-4-Hydroxyglutamate <=> L-1-Pyrroline-3-hydroxy-5-carboxylate. L-1-Pyrroline-3-hydroxy-5-carboxylate + NADP+ + 2 H2O <=> L-erythro-4-Hydroxyglutamate + NADPH + H+ (R04445, EC 1.2.1.88). Catalysed by RHH-type transcriptional regulator, proline utilization regulon repressor / proline dehydrogenase / delta 1-pyrroline-5-carboxylate dehydrogenase: K734_09875.
  L-erythro-4-Hydroxyglutamate <=> L-4-Hydroxyglutamate semialdehyde. L-erythro-4-Hydroxyglutamate + NADH + H+ <=> L-4-Hydroxyglutamate semialdehyde + NAD+ + H2O (R05051, EC 1.2.1.88). Catalysed by RHH-type transcriptional regulator, proline utilization regulon repressor / proline dehydrogenase / delta 1-pyrroline-5-carboxylate dehydrogenase: K734_09875.
  Glycine <=> L-2-Amino-3-oxobutanoic acid. Acetyl-CoA + Glycine <=> CoA + L-2-Amino-3-oxobutanoic acid (R00371, EC 2.3.1.29). Catalysed by glycine C-acetyltransferase: K734_01355.
  Glycine <=> L-Threonine. L-Threonine <=> Glycine + Acetaldehyde (R00751, EC 4.1.2.48). Catalysed by threonine aldolase: K734_01090.
  L-Threonine <=> L-2-Amino-3-oxobutanoic acid. L-Threonine + NAD+ <=> L-2-Amino-3-oxobutanoic acid + NADH + H+ (R01465, EC 1.1.1.103). Catalysed by threonine 3-dehydrogenase: tdh (K734_01350).
  Acetate <=> Acetyl adenylate. ATP + Acetate <=> Diphosphate + Acetyl adenylate (R00316, EC 6.2.1.1). Catalysed by acetyl-CoA synthetase: K734_10105.
  Acetyl adenylate <=> Acetyl-CoA. Acetyl adenylate + CoA <=> AMP + Acetyl-CoA (R00236, EC 6.2.1.1). Catalysed by acetyl-CoA synthetase: K734_10105.
  Acetaldehyde <=> Acetate. Acetaldehyde + NAD+ + H2O <=> Acetate + NADH + H+ (R00710, EC 1.2.1.3). Catalysed by aldehyde dehydrogenase (NAD+): K734_10035.
  Pyruvate <=> Acetyl-CoA. Pyruvate + CoA + NAD+ <=> Acetyl-CoA + CO2 + NADH + H+ (R00209, EC 1.2.1.104). Catalysed by pyruvate dehydrogenase E1 component: aceE (K734_02295); dihydrolipoyl dehydrogenase: K734_02305; pyruvate dehydrogenase E2 component (dihydrolipoyllysine-residue acetyltransferase): K734_02300.
  Pyruvate <=> L-Cysteine. L-Cysteine + H2O <=> Hydrogen sulfide + Pyruvate + Ammonia (R00782, EC 4.4.1.1). Catalysed by cystathionine gamma-lyase: K734_01100.
  L-Cystine <=> Thiocysteine. L-Cystine + H2O <=> Pyruvate + Ammonia + Thiocysteine (R02408, EC 4.4.1.1). Catalysed by cystathionine gamma-lyase: K734_01100.
  L-Cysteate <=> 3-Sulfopyruvate. L-Cysteate + 2-Oxoglutarate <=> 3-Sulfopyruvate + L-Glutamate (R02433, EC 2.6.1.1). Catalysed by aspartate aminotransferase: K734_09015.
  D-Alanine <=> D-Alanyl-D-alanine. ATP + 2 D-Alanine <=> ADP + Orthophosphate + D-Alanyl-D-alanine (R01150, EC 6.3.2.4). Catalysed by D-alanine-D-alanine ligase: K734_02195.
  L-Cysteine <=> D-Cysteine (R00903, EC 5.1.1.10). Catalysed by amino-acid racemase: K734_08950.
  3-Sulfinylpyruvate <=> 3-Sulfino-L-alanine. 3-Sulfino-L-alanine + 2-Oxoglutarate <=> 3-Sulfinylpyruvate + L-Glutamate (R02619, EC 2.6.1.1). Catalysed by aspartate aminotransferase: K734_09015.
  L-Cysteine + [Enzyme]-cysteine <=> [Enzyme]-S-sulfanylcysteine. [Enzyme]-cysteine + L-Cysteine <=> [Enzyme]-S-sulfanylcysteine + L-Alanine (R07460, EC 2.8.1.7). Catalysed by cysteine desulfurase: K734_05240, K734_10270.
  Mercaptopyruvate <=> L-Cysteine. L-Cysteine + 2-Oxoglutarate <=> Mercaptopyruvate + Glutamate (R00896, EC 2.6.1.1). Catalysed by aspartate aminotransferase: K734_09015.
  Phosphoenolpyruvate <=> Pyruvate. Nucleoside triphosphate + Pyruvate <=> NDP + Phosphoenolpyruvate (R02320, EC 2.7.1.40). Catalysed by pyruvate kinase: K734_06350.
  Oxaloacetate <=> L-Aspartate. L-Aspartate + H2O + Oxygen <=> Oxaloacetate + Ammonia + Hydrogen peroxide (R00357, EC 1.4.3.16). Catalysed by L-aspartate oxidase: K734_04105.
  Oxaloacetate <=> Pyruvate. Oxaloacetate + 2 Sodium cation <=> Pyruvate + CO2 + 2 Sodium cation (R12212, EC 7.2.4.2). Catalysed by oxaloacetate decarboxylase (Na+ extruding) subunit alpha: K734_08740; oxaloacetate decarboxylase (Na+ extruding) subunit gamma: K734_08745; carboxybiotin decarboxylase: K734_08735.
  Glyoxylate <=> Glycolate. Glycolate + NAD+ <=> Glyoxylate + NADH + H+ (R00717, EC 1.1.1.29). Catalysed by glycerate dehydrogenase: K734_07890.
  2-Oxoglutarate <=> Succinyl-CoA. 2-Oxoglutarate + CoA + NAD+ <=> Succinyl-CoA + CO2 + NADH + H+ (R08549, EC 1.2.1.105). Catalysed by 2-oxoglutarate dehydrogenase E1 component: sucA; dihydrolipoyl dehydrogenase: K734_02305; 2-oxoglutarate dehydrogenase E2 component (dihydrolipoamide succinyltransferase): K734_07555.
  D-Glutamate <=> D-Glutamine. D-Glutamine + H2O <=> D-Glutamate + Ammonia (R01579, EC 3.5.1.2). Catalysed by glutaminase: K734_01765.
  L-Glutamine <=> D-Glutamine (R00579, EC 5.1.1.10). Catalysed by amino-acid racemase: K734_08950.
  2-Methylpropanoyl-CoA <=> 2-Methylprop-2-enoyl-CoA. 2-Methylpropanoyl-CoA + Acceptor <=> 2-Methylprop-2-enoyl-CoA + Reduced acceptor (R02661, EC 1.3.8.7). Catalysed by acyl-CoA dehydrogenase: K734_07470.
  2-Methylprop-2-enoyl-CoA <=> (S)-3-Hydroxyisobutyryl-CoA. 2-Methylprop-2-enoyl-CoA + H2O <=> (S)-3-Hydroxyisobutyryl-CoA (R04224, EC 4.2.1.17). Catalysed by 3-hydroxyacyl-CoA dehydrogenase / enoyl-CoA hydratase / 3-hydroxybutyryl-CoA epimerase: fadJ; 3-hydroxyacyl-CoA dehydrogenase / enoyl-CoA hydratase / 3-hydroxybutyryl-CoA epimerase / enoyl-CoA isomerase: fadB.
  (S)-3-Hydroxyisobutyrate <=> (S)-Methylmalonate semialdehyde. (S)-3-Hydroxyisobutyrate + NAD+ <=> (S)-Methylmalonate semialdehyde + NADH + H+ (R05066, EC 1.1.1.31). Catalysed by 3-hydroxyisobutyrate dehydrogenase: K734_04355.
  (S)-Methylmalonate semialdehyde <=> Propanoyl-CoA. (S)-Methylmalonate semialdehyde + CoA + NAD+ <=> Propanoyl-CoA + CO2 + NADH + H+ (R00935, EC 1.2.1.27). Catalysed by malonate-semialdehyde dehydrogenase (acetylating) / methylmalonate-semialdehyde dehydrogenase: K734_04370.
  (S)-Methylmalonate semialdehyde <=> Methylmalonate. (S)-Methylmalonate semialdehyde + NAD+ + H2O <=> Methylmalonate + NADH + H+ (R03869, EC 1.2.1.3). Catalysed by aldehyde dehydrogenase (NAD+): K734_10035.
  2-Methylpropanoyl-CoA <=> [Dihydrolipoyllysine-residue (2-methylpropanoyl)transferase] S-(2-methylpropanoyl)dihydrolipoyllysine. 2-Methylpropanoyl-CoA + Enzyme N6-(dihydrolipoyl)lysine <=> CoA + [Dihydrolipoyllysine-residue (2-methylpropanoyl)transferase] S-(2-methylpropanoyl)dihydrolipoyllysine (R02662, EC 2.3.1.168). Catalysed by 2-oxoisovalerate dehydrogenase E2 component (dihydrolipoyl transacylase): K734_08455.
  (9Z,12Z,15Z)-Octadecatrienoic acid <=> Phosphatidylcholine. Phosphatidylcholine + H2O <=> 1-Acyl-sn-glycero-3-phosphocholine + (9Z,12Z,15Z)-Octadecatrienoic acid (R07859, EC 3.1.1.4). Catalysed by phospholipase A1/A2: K734_12525.
  (9Z,12Z,15Z)-Octadecatrienoic acid <=> Phosphatidylcholine. Phosphatidylcholine + H2O <=> 2-Acyl-sn-glycero-3-phosphocholine + (9Z,12Z,15Z)-Octadecatrienoic acid (R07860, EC 3.1.1.32). Catalysed by phospholipase A1/A2: K734_12525.
  Phenylpyruvate <=> 2-Hydroxyphenylacetate. Phenylpyruvate + Oxygen <=> 2-Hydroxyphenylacetate + CO2 (R01372, EC 1.13.11.27). Catalysed by 4-hydroxyphenylpyruvate dioxygenase: K734_03620.
  2-Phenylacetamide <=> Phenylacetic acid. 2-Phenylacetamide + H2O <=> Phenylacetic acid + Ammonia (R02540, EC 3.5.1.4). Catalysed by amidase: K734_09925.
  L-Phenylalanine <=> 2-Phenylacetamide. L-Phenylalanine + Oxygen <=> 2-Phenylacetamide + CO2 (R00698, EC 1.11.1.21). Catalysed by catalase-peroxidase: K734_00540, K734_07105.
  L-Phenylalanine <=> L-Tyrosine. Tetrahydrobiopterin + L-Phenylalanine + Oxygen <=> Dihydrobiopterin + L-Tyrosine + H2O (R01795, EC 1.14.16.1). Catalysed by phenylalanine-4-hydroxylase: phhA (K734_03635).
  4-Coumaryl alcohol <=> p-Hydroxyphenyl lignin (R04007, EC 1.11.1.21). Catalysed by catalase-peroxidase: K734_00540, K734_07105.
  Coniferyl alcohol <=> Guaiacyl lignin (R02596, EC 1.11.1.21). Catalysed by catalase-peroxidase: K734_00540, K734_07105.
  Sinapyl alcohol <=> Syringyl lignin (R03919, EC 1.11.1.21). Catalysed by catalase-peroxidase: K734_00540, K734_07105.
  Itaconate <=> Itaconyl-CoA. ATP + Itaconate + CoA <=> ADP + Orthophosphate + Itaconyl-CoA (R02404, EC 6.2.1.5). Catalysed by succinyl-CoA synthetase alpha subunit: K734_07545; succinyl-CoA synthetase beta subunit: K734_07550.
  GTP <=> GMP. GTP + H2O <=> GMP + Diphosphate (R00426, EC 3.6.1.9). Catalysed by nucleoside triphosphate diphosphatase: K734_04035.
  GTP <=> Guanosine 3'-diphosphate 5'-triphosphate. ATP + GTP <=> AMP + Guanosine 3'-diphosphate 5'-triphosphate (R00429, EC 2.7.6.5). Catalysed by GTP pyrophosphokinase: relA (K734_04040); GTP diphosphokinase / guanosine-3',5'-bis(diphosphate) 3'-diphosphatase: K734_11980; GTP pyrophosphokinase: K734_03245.
  Guanosine 3'-diphosphate 5'-triphosphate <=> Guanosine 3',5'-bis(diphosphate). Guanosine 3'-diphosphate 5'-triphosphate + H2O <=> Guanosine 3',5'-bis(diphosphate) + Orthophosphate (R03409, EC 3.6.1.11, 3.6.1.40). Catalysed by exopolyphosphatase / guanosine-5'-triphosphate,3'-diphosphate pyrophosphatase: K734_10115, K734_11900.
  Guanosine 3',5'-bis(diphosphate) <=> GDP. Guanosine 3',5'-bis(diphosphate) + H2O <=> GDP + Diphosphate (R00336, EC 3.1.7.2). Catalysed by GTP diphosphokinase / guanosine-3',5'-bis(diphosphate) 3'-diphosphatase: K734_11980.
  GDP <=> GTP. GTP + Pyruvate <=> GDP + Phosphoenolpyruvate (R00430, EC 2.7.1.40). Catalysed by pyruvate kinase: K734_06350.
  Guanine <=> GMP. GMP + Diphosphate <=> Guanine + 5-Phospho-alpha-D-ribose 1-diphosphate (R01229, EC 2.4.2.22). Catalysed by xanthine phosphoribosyltransferase: K734_04455.
  Xanthine <=> Xanthosine 5'-phosphate. Xanthosine 5'-phosphate + Diphosphate <=> Xanthine + 5-Phospho-alpha-D-ribose 1-diphosphate (R02142, EC 2.4.2.22). Catalysed by xanthine phosphoribosyltransferase: K734_04455.
  Xanthosine 5'-phosphate <=> Xanthosine. Xanthosine 5'-phosphate + H2O <=> Xanthosine + Orthophosphate (R02719, EC 3.1.3.5). Catalysed by 5'/3'-nucleotidase: K734_03755; 5'-nucleotidase / UDP-sugar diphosphatase: K734_08405.
  Xanthosine <=> Xanthine. Xanthosine + Orthophosphate <=> Xanthine + alpha-D-Ribose 1-phosphate (R02297, EC 2.4.2.1). Catalysed by purine-nucleoside phosphorylase: K734_00870.
  dGTP <=> dGMP. dGTP + H2O <=> dGMP + Diphosphate (R01855, EC 3.6.1.-). Catalysed by XTP/dITP diphosphohydrolase: K734_09965.
  dGTP <=> Deoxyguanosine. dGTP + H2O <=> Deoxyguanosine + Triphosphate (R01856, EC 3.1.5.1). Catalysed by dGTPase: K734_03715, K734_12675.
  Deoxyguanosine <=> dGMP. dGMP + H2O <=> Deoxyguanosine + Orthophosphate (R01968, EC 3.1.3.5). Catalysed by 5'/3'-nucleotidase: K734_03755; 5'-nucleotidase / UDP-sugar diphosphatase: K734_08405.
  Deoxyguanosine <=> Guanine. Deoxyguanosine + Orthophosphate <=> Guanine + 2-Deoxy-D-ribose 1-phosphate (R01969, EC 2.4.2.1). Catalysed by purine-nucleoside phosphorylase: K734_00870.
  GTP <=> dGTP. GTP + Formate <=> dGTP + CO2 + H2O (R11633, EC 1.1.98.6). Catalysed by ribonucleoside-triphosphate reductase (formate): K734_00940.
  Dihydrofolate <=> Folate. Dihydrofolate + NAD+ <=> Folate + NADH + H+ (R02235, EC 1.5.1.3). Catalysed by dihydrofolate reductase: K734_02390.
  Folate <=> Tetrahydrofolate. Tetrahydrofolate + 2 NAD+ <=> Folate + 2 NADH + 2 H+ (R00937, EC 1.5.1.3). Catalysed by dihydrofolate reductase: K734_02390.
  Folinic acid <=> 5,10-Methenyltetrahydrofolate. ATP + Folinic acid + H+ <=> ADP + Orthophosphate + 5,10-Methenyltetrahydrofolate (R02301, EC 6.3.3.2). Catalysed by 5-formyltetrahydrofolate cyclo-ligase: K734_10590.
  Tetrahydrofolate <=> 10-Formyltetrahydrofolate. L-Methionyl-tRNA + 10-Formyltetrahydrofolate <=> Tetrahydrofolate + N-Formylmethionyl-tRNA (R03940, EC 2.1.2.9). Catalysed by methionyl-tRNA formyltransferase: K734_00085.
  Tetrahydrofolate <=> 5,10-Methenyltetrahydrofolate. 5'-Phosphoribosylglycinamide + 5,10-Methenyltetrahydrofolate + H2O <=> 5'-Phosphoribosyl-N-formylglycinamide + Tetrahydrofolate (R04326, EC 2.1.2.2). Catalysed by phosphoribosylglycinamide formyltransferase 1: purN.
  Folate <=> Tetrahydrofolate. Tetrahydrofolate + 2 NADP+ <=> Folate + 2 NADPH + 2 H+ (R00940, EC 1.5.1.3). Catalysed by dihydrofolate reductase: K734_02390.
  Dihydrofolate <=> Folate. Dihydrofolate + NADP+ <=> Folate + NADPH + H+ (R02236, EC 1.5.1.3). Catalysed by dihydrofolate reductase: K734_02390.

This pathway is Metabolic pathways - Idiomarina loihiensis GSL 199.
KEGG pathway ili01100
